AGORA2 Escherichia coli KTE130: Folate metabolism
Organism: Escherichia coli KTE130
29 reactions and 32 genes.

- chorismate + L-glutamine → 4-amino-4-deoxychorismate + L-glutamate in the cytosol. 4-amino-4-deoxychorismate synthase (EC 2.6.1.85), encoded by 1182715.3.2524_22.peg or 1182715.3.4394_21.peg.
- 4-amino-4-deoxychorismate → 4-Aminobenzoate + H+ + Pyruvate in the cytosol. 4-aminobenzoate synthase (EC 4.1.3.38), encoded by 1182715.3.1753.peg.
- 2-Amino-4-hydroxy-6-hydroxymethyl-7,8-dihydropteridine + 4-Aminobenzoate → Dihydropteroate + H2O in the cytosol. dihydropteroate synthase (EC 2.5.1.15), encoded by (WP_000764731.1 or A1YG_RS04145) or WP_000445231.1.
- ATP + Dihydropteroate + L-glutamate → ADP + 7,8-Dihydrofolate + H+ + phosphate in the cytosol. dihydrofolate synthase (EC 6.3.2.12), encoded by 1182715.3.3209_11_19.peg.
- 7,8-Dihydrofolate + NADP+ ⇌ Folate + NADPH in the cytosol. dihydrofolate reductase (EC 1.5.1.3), encoded by A1YG_RS13160 or (WP_000624375.1 or A1YG_RS21810).
- 7,8-Dihydrofolate + H+ + NADPH ⇌ NADP+ + 5,6,7,8-Tetrahydrofolate in the cytosol. Dihydrofolate Reductase (EC 1.5.1.3), encoded by 1182715.3.533_12.peg.
- 5-formyltetrahydrofolate(2-) + L-glutamate ⇌ H+ + N-Formyl-L-glutamate + 5,6,7,8-Tetrahydrofolate in the cytosol. 5-Formyltetrahydrofolate:L-glutamate N-formiminotransferase, encoded by A1YG_RS03640 or WP_016248124.1.
- ATP + L-glutamate + 5,6,7,8-Tetrahydrofolate → ADP + H+ + phosphate + Tetrahydrofolyl-[Glu](2) in the cytosol. TetrahydrofolateL-glutamate gamma-ligase (ADP-forming) (EC 6.3.2.17), encoded by 1182715.3.3209_11_19.peg.
- 5-Formiminotetrahydrofolate + L-glutamate ⇌ N-Formimidoyl-L-glutamate + H+ + 5,6,7,8-Tetrahydrofolate in the cytosol. Glutamate formiminotransferase (EC 2.1.2.5) @ Glutamate formyltransferase, encoded by A1YG_RS03640 or WP_016248124.1.
- Glycine + NAD+ + 5,6,7,8-Tetrahydrofolate → CO2 + 5,10-Methylenetetrahydrofolate + NADH + Ammonium in the cytosol. Glycine Cleavage System (EC 2.1.2.10), encoded by WP_001028612.1 or A1YG_RS08090.
- 5-Methyltetrahydrofolate + NADP+ ⇌ 2 H+ + 5,10-Methylenetetrahydrofolate + NADPH in the cytosol. methylenetetrahydrofolate reductase NADPH2 (EC 1.5.1.20), encoded by WP_000007529.1 or A1YG_RS00325.
- 5,10-Methylenetetrahydrofolate + NADP+ ⇌ 5,10-Methenyltetrahydrofolate + NADPH in the cytosol. Methylenetetrahydrofolate Dehydrogenase (NADP) (EC 1.5.1.5), encoded by A1YG_RS18655 and A1YG_RS18655.
- 5-formyltetrahydrofolate(2-) + H+ ⇌ H2O + 5,10-Methenyltetrahydrofolate in the cytosol. aminomethyltransferase, encoded by WP_001028612.1 or A1YG_RS08090.
- H2O + 5,10-Methenyltetrahydrofolate ⇌ 10-Formyltetrahydrofolate + H+ in the cytosol. Methenyltetrahydrofolate Cyclohydrolase (EC 3.5.4.9), encoded by A1YG_RS18655 and A1YG_RS18655.
- 10-Formyltetrahydrofolate + ATP + 4 L-glutamate → 10-formyltetrahydrofolate-[Glu](5) + ADP + 3 H2O + H+ + phosphate in the cytosol. Folylpolyglutamate Synthetase (10Fthf) (EC 6.3.2.17), encoded by A1YG_RS08885 and A1YG_RS08885.
- 10-Formyltetrahydrofolate + H2O → Formate + H+ + 5,6,7,8-Tetrahydrofolate in the cytosol. formyltetrahydrofolate deformylase (EC 3.5.1.10), encoded by WP_000555857.1 or A1YG_RS15165.
- N2-Formyl-N1-(5-phospho-D-ribosyl)glycinamide + 2 H+ + 5,6,7,8-Tetrahydrofolate ⇌ N1-(5-Phospho-D-ribosyl)glycinamide + H2O + 5,10-Methenyltetrahydrofolate in the cytosol. rxn03005, encoded by WP_001028612.1 or A1YG_RS08090.
- 2-Amino-4-hydroxy-6-hydroxymethyl-7,8-dihydropteridine diphosphate + 4-Aminobenzoate → Dihydropteroate + Diphosphate in the cytosol. dihydropteroate synthase (EC 2.5.1.15), encoded by 1182715.3.4214.peg.
- 7,8-dihydroneopterin 3-triphosphate(4-) + 3 H2O → Dihydroneopterin + 2 H+ + 3 phosphate in the cytosol. alkaline phosphatase (Dihydroneopterin) (EC 3.1.3.1), encoded by A1YG_RS19365 or WP_000814403.1.
- Dihydroneopterin → 2-Amino-4-hydroxy-6-hydroxymethyl-7,8-dihydropteridine + glycolaldehyde in the cytosol. dihydroneopterin aldolase (EC 4.1.2.25), encoded by 1182715.3.4084_7.peg.
- 2-Amino-4-hydroxy-6-hydroxymethyl-7,8-dihydropteridine + ATP → 2-Amino-4-hydroxy-6-hydroxymethyl-7,8-dihydropteridine diphosphate + AMP + H+ in the cytosol. 2-amino-4-hydroxy-6-hydroxymethyldihydropteridine diphosphokinase (EC 2.7.6.3), encoded by 1182715.3.631.peg.
- meso-2,6-Diaminoheptanedioate + H2O + NADP+ ⇌ H+ + L-2-Amino-6-oxopimelate + NADPH + Ammonium in the cytosol. Meso-diaminopimelate D-dehydrogenase (EC 1.4.1.16), encoded by 1182715.3.3742.peg.
- 7,8-dihydroneopterin 3-triphosphate(4-) + H2O → Dihydroneopterin monophosphate + H+ + Diphosphate in the cytosol. Dihydroneopterin triphosphate pyrophosphatase (EC 3.6.1.-), no gene assigned.
- Dihydroneopterin monophosphate + H2O → Dihydroneopterin + phosphate in the cytosol. Dihydroneopterin monophosphate dephosphorylase (EC 3.6.1.-), no gene assigned.
- 5-formyltetrahydrofolate(2-) + ATP → ADP + 5,10-Methenyltetrahydrofolate + phosphate in the cytosol. 5-Formethyltetrahydrofolate Cyclo-Ligase (EC 6.3.3.2), encoded by A1YG_RS05915 or WP_000192748.1.
- GTP + H2O → Formamidopyrimidine nucleoside triphosphate in the cytosol. GTP 7, 8-8, 9-Dihydrolase (EC 3.5.4.16), encoded by A1YG_RS09720 or (A1YG_RS01640 or WP_001065718.1).
- Formamidopyrimidine nucleoside triphosphate + H2O → 2,5-Diaminopyrimidine nucleoside triphosphate + Formate + H+ in the cytosol. Formamidopyrimidine Nucleoside Triphosphate 7, 8-8, 9-Dihydrolase (EC 3.5.4.16), encoded by A1YG_RS09720 or (WP_001065718.1 or A1YG_RS01640).
- 2,5-Diaminopyrimidine nucleoside triphosphate → 2,5-Diamino-6-(5-triphosphoryl-3,4-trihydroxy-2-oxopentyl)- amino-4-oxopyrimidine in the cytosol. GTP 7, 8-8, 9-Dihydrolase (EC 3.5.4.16), encoded by A1YG_RS09720 or (WP_001065718.1 or A1YG_RS01640).
- 7,8-dihydroneopterin 3-triphosphate(4-) + H2O → 2,5-Diamino-6-(5-triphosphoryl-3,4-trihydroxy-2-oxopentyl)- amino-4-oxopyrimidine in the cytosol. 2-Amino-4-Hydroxy-6- (Erythro-1, 2, 3-Trihydroxypropyl) Dihydropteridine Triphosphate 7, 8-8, 9-Dihydrolase (EC 3.5.4.16), encoded by A1YG_RS09720 or (WP_001065718.1 or A1YG_RS01640).

Genes: A1YG_RS03640, WP_016248124.1, 1182715.3.1753.peg, 1182715.3.2524_22.peg, 1182715.3.4394_21.peg, A1YG_RS19365, WP_000814403.1, 1182715.3.3742.peg, A1YG_RS13160, WP_000624375.1, A1YG_RS21810, 1182715.3.533_12.peg, 1182715.3.3209_11_19.peg, 1182715.3.4084_7.peg, WP_000764731.1, A1YG_RS04145, WP_000445231.1, 1182715.3.4214.peg, WP_001028612.1, A1YG_RS08090, A1YG_RS08885, A1YG_RS05915, WP_000192748.1, WP_000555857.1, A1YG_RS15165, 1182715.3.631.peg, WP_000007529.1, A1YG_RS00325, A1YG_RS18655, A1YG_RS09720, A1YG_RS01640, WP_001065718.1